# Cardiolipin Biosynthesis CL(i-12:0/a-13:0/i-17:0/i-21:0) (SMP0049657, PW050565)

Organism: Homo sapiens
Category: Disease

## Summary
Cardiolipin (CL) is an important component of the inner mitochondrial membrane where it constitutes about 20% of the total lipid composition. It is essential for the optimal function of numerous enzymes that are involved in mitochondrial energy metabolism. (Wikipedia) Cardiolipin biosynthesis occurs mainly in the mitochondria, but there also exists an alternative synthesis route for CDP-diacylglycerol that takes place in the endoplasmic reticulum. This second route may supplement this pathway. All membrane-localized enzymes are coloured dark green in the image. First, dihydroxyacetone phosphate (or glycerone phosphate) from glycolysis is used by the cytosolic enzyme glycerol-3-phosphate dehydrogenase [NAD(+)] to synthesize sn-glycerol 3-phosphate. Second, the mitochondrial outer membrane enzyme glycerol-3-phosphate acyltransferase esterifies an acyl-group to the sn-1 position of sn-glycerol 3-phosphate to form 1-acyl-sn-glycerol 3-phosphate (lysophosphatidic acid or LPA). Third, the enzyme 1-acyl-sn-glycerol-3-phosphate acyltransferase converts LPA into phosphatidic acid (PA or 1,2-diacyl-sn-glycerol 3-phosphate) by esterifying an acyl-group to the sn-2 position of the glycerol backbone. PA is then transferred to the inner mitochondrial membrane to continue cardiolipin synthesis. Fourth, magnesium-dependent phosphatidate cytidylyltransferase catalyzes the conversion of PA into CDP-diacylglycerol. Fifth, CDP-diacylglycerol--glycerol-3-phosphate 3-phosphatidyltransferase synthesizes phosphatidylglycerophosphate (PGP). Sixth, phosphatidylglycerophosphatase and protein-tyrosine phosphatase dephosphorylates PGP to form phosphatidylglycerol (PG). Last, cardiolipin synthase catalyzes the synthesis of cardiolipin by transferring a phosphatidyl group from a second CDP-diacylglycerol to PG. It requires a divalent metal cation cofactor. Newly synthesized cardiolipins undergo remodeling, a process carried out by the enzyme tafazzin. A mutated tafazzin gene disrupts this post-synthetic remodeling and causes Barth syndrome (BTHS), an X-linked human disease (PMID: 16973164). BTHS patients seem to lack acyl specificity and consequently, many potential cardiolipin species can exist (PMID: 16226238).

## Reactions and transport
1. NADH + Dihydroxyacetone phosphate + Hydrogen Ion => NAD + Glycerol 3-phosphate; catalysed by Glycerol-3-phosphate dehydrogenase [NAD(+)], cytoplasmic (GPD1)
2. Isododecanoyl-CoA + Glycerol 3-phosphate => Coenzyme A + LPA(i-12:0/0:0); catalysed by Glycerol-3-phosphate acyltransferase 1, mitochondrial (GPAM)
3. LPA(i-12:0/0:0) + Anteisotridecanoyl-CoA => Coenzyme A + PA(i-12:0/a-13:0); catalysed by 1-acyl-sn-glycerol-3-phosphate acyltransferase epsilon (AGPAT5)
4. Cytidine triphosphate + PA(i-12:0/a-13:0) => CDP-DG(i-12:0/a-13:0) + Pyrophosphate; catalysed by Phosphatidate cytidylyltransferase 2 (CDS2); EC 2.7.7.41
5. CDP-DG(i-12:0/a-13:0) + Glycerol 3-phosphate => Cytidine monophosphate + PGP(i-12:0/a-13:0); catalysed by CDP-diacylglycerol--glycerol-3-phosphate 3-phosphatidyltransferase, mitochondrial (PGS1); EC 2.7.8.5
6. Water + PGP(i-12:0/a-13:0) => PG(i-12:0/a-13:0) + Phosphate; catalysed by Phosphatidylglycerophosphatase and protein-tyrosine phosphatase 1 (PTPMT1)
7. PG(i-12:0/a-13:0) + CDP-DG(i-17:0/i-21:0) => Cytidine monophosphate + CL(i-12:0/a-13:0/i-17:0/i-21:0); catalysed by Cardiolipin synthase (CRLS1)

## Linked pathways
Glycolysis via Dihydroxyacetone phosphate

## Proteins
Phosphatidate cytidylyltransferase 2 (CDS2, O95674); Cardiolipin synthase (CRLS1, Q9UJA2); CDP-diacylglycerol--glycerol-3-phosphate 3-phosphatidyltransferase, mitochondrial (PGS1, Q32NB8); Glycerol-3-phosphate acyltransferase 1, mitochondrial (GPAM, Q9HCL2); Glycerol-3-phosphate dehydrogenase [NAD(+)], cytoplasmic (GPD1, P21695); Phosphatidylglycerophosphatase and protein-tyrosine phosphatase 1 (PTPMT1, Q8WUK0); 1-acyl-sn-glycerol-3-phosphate acyltransferase epsilon (AGPAT5, Q9NUQ2)

## Metabolites
Anteisotridecanoyl-CoA; CDP-DG(i-12:0/a-13:0); CDP-DG(i-17:0/i-21:0); CL(i-12:0/a-13:0/i-17:0/i-21:0); Coenzyme A; Cytidine monophosphate; Cytidine triphosphate; Dihydroxyacetone phosphate; Glycerol 3-phosphate; Hydrogen Ion; Isododecanoyl-CoA; LPA(i-12:0/0:0); NAD; NADH; PA(i-12:0/a-13:0); PG(i-12:0/a-13:0); PGP(i-12:0/a-13:0); Phosphate; Pyrophosphate; Water

## References
PMID 16678169, PMID 21173190, PMID 22409430, PMID 18238778, PMID 16460752, PMID 24549054, PMID 7772607, PMID 14702039, PMID 17974005